One subsystem of Path2Models BMID000000141319, a genome-scale metabolic model of Staphylococcus aureus (strain Newman): 1 reaction and 1 gene.
The model assigns no subsystems; reactions are grouped by the KEGG pathway of their KEGG reaction, so a group may be only a fragment of its pathway. Arrows are two-way because the pipeline did not curate directions.

- 2 H(+) + NADH(2-) + flavin mononucleotide <-> FMNH2 + NAD(+) in the intracellular. FMNH2:NAD+ oxidoreductase (EC 1.5.1.-, 1.5.1.29, 1.5.1.39, 1.5.1.41, 1.5.1.42), encoded by NWMN_0332.

Subsystem: Biosynthesis of type II polyketide products